Glycerophospholipid metabolism in Escherichia coli KTE54 (part 1 of 2)
Subsystem of AGORA2 Escherichia coli KTE54, a genome-scale metabolic model of Escherichia coli KTE54, version 2.01. It holds 205 reactions and 76 genes.

reaction | equation | compartment | EC | gene rule | PMID
2-Acyl-1-(1-alkenyl)-sn-glycero-3-phosphate hydrolase | 2-Acyl-1-(1-Alkenyl)-Sn-Glycero-3-Phosphate + Water <-> 1-Alkenyl-2-acylglycerol + 2 proton + hydrogenphosphate | cytosol | - | WP_001309561.1 | -
CDPcholine:1-alkenyl-2-acylglycerol cholinephosphotransferase | 1-Alkenyl-2-acylglycerol + CDPcholine <-> Choline plasmalogen + CMP + proton | cytosol | - | WP_001308745.1 | -
Acetyl-CoA:1-alkyl-sn-glycero-3-phosphate 2-O-acetyltransferase | 1-alkyl-sn-glycerol 3-phosphate(1-) + Acetyl-CoA + proton <-> 2-Acetyl-1-alkyl-sn-glycero-3-phosphate + Coenzyme A | cytosol | - | WP_000989429.1 or A1SG_RS07455 | -
14-methyl-hexa-decanoyl-ACP[acyl-carrier-protein] transferase | 14-methyl-hexa-decanoyl-ACP + Coenzyme A <-> acyl carrier protein + fa12coa,Anteiso-C17:0 CoA Anteisoheptadecanoyl-CoA | cytosol | 2.3.1.180 | A1SG_RS10230 | -
2-methylbutanoyl-CoA[acyl-carrier-protein] transferase | 2-methylbutanoyl-CoA(4-) + acyl carrier protein <-> 2-methylbutanoyl-ACP,2-methylbutyryl-ACP + Coenzyme A | cytosol | 2.3.1.180 | A1SG_RS10230 | -
12-methyl-tetra-decanoyl-ACP[acyl-carrier-protein] transferase | 12-methyl-tetra-decanoyl-ACP + Coenzyme A <-> acyl carrier protein + fa4coa,Anteiso-C15:0 CoA Anteisopentadecanoyl-CoA | cytosol | 2.3.1.180 | A1SG_RS10230 | -
2-methylpropionyl-CoA[acyl-carrier-protein] transferase | acyl carrier protein + isobutyryl-CoA(4-) <-> 2-methylpropionyl-ACP,isobutyryl-ACP + Coenzyme A | cytosol | 2.3.1.180 | A1SG_RS10230 | -
14-methyl-pentadecanoyl-ACP[acyl-carrier-protein] transferase | 14-methyl-pentadecanoyl-ACP + Coenzyme A <-> acyl carrier protein + fa6coa,Iso-C16:0 CoA Isohexadecanoyl-CoA | cytosol | 2.3.1.180 | A1SG_RS10230 | -
15-methyl-hexa-decanoyl-ACP[acyl-carrier-protein] transferase | 15-methyl-hexa-decanoyl-ACP + Coenzyme A <-> acyl carrier protein + fa11coa, Iso-C17:0 CoA Isoheptadecanoyl-CoA | cytosol | 2.3.1.180 | A1SG_RS10230 | -
13-methyl-tetra-decanoyl-ACP[acyl-carrier-protein] transferase | 13-methyl-tetra-decanoyl-ACP + Coenzyme A <-> acyl carrier protein + fa3coa,Iso-C15:0 CoA Isopentadecanoyl-CoA | cytosol | 2.3.1.180 | A1SG_RS10230 | -
12-methyl-tridecanoyl-ACP[acyl-carrier-protein] transferase | 12-methyl-tridecanoyl-ACP + Coenzyme A <-> acyl carrier protein + fa1coa,Iso-C14:0 CoA Isotetradecanoyl-CoA | cytosol | 2.3.1.180 | A1SG_RS10230 | -
3-methylbutanoyl-CoA[acyl-carrier-protein] transferase | acyl carrier protein + Isovaleryl-CoA <-> 3-methylbutanoyl-ACP,isovaleryl-ACP + Coenzyme A | cytosol | 2.3.1.180 | A1SG_RS10230 | -
hexadecanoyl-ACP[acyl-carrier-protein] transferase | Coenzyme A + Palmitoyl-ACP (n-C16:0ACP) <-> acyl carrier protein + Palmitoyl-CoA (n-C16:0CoA) | cytosol | 2.3.1.180 | A1SG_RS10230 | -
stearyl-ACP[acyl-carrier-protein] transferase | Coenzyme A + Octadecanoyl-ACP (n-C18:0ACP) <-> acyl carrier protein + Stearoyl-CoA (n-C18:0CoA) | cytosol | 2.3.1.180 | A1SG_RS10230 | -
tetradecanoyl-ACP[acyl-carrier-protein] transferase | Coenzyme A + Myristoyl-ACP (n-C14:0ACP) <-> acyl carrier protein + Tetradecanoyl-CoA (n-C14:0CoA) | cytosol | 2.3.1.180 | A1SG_RS10230 | -
myristoyl-1-acylglycerol-3-phosphate O-acyltransferase | 1-tetradecanoyl-sn-glycerol 3-phosphate + Tetradecanoyl-CoA (n-C14:0CoA) -> Coenzyme A + 1,2-ditetradecanoyl-sn-glycerol 3-phosphate | cytosol | 2.3.1.51 | A1SG_RS01195 or WP_000965712.1 or WP_001309817.1 | -
CDP-diacylglycerol synthetase (n-C14:0) | CTP + proton + 1,2-ditetradecanoyl-sn-glycerol 3-phosphate -> CDP-1,2-ditetradecanoylglycerol + Diphosphate | cytosol | 2.7.7.41 | WP_000922446.1 or A1SG_RS14820 or A1SG_RS09045 | -
CDP-Diacylglycerol pyrophostatase (n-C14:0) | CDP-1,2-ditetradecanoylglycerol + Water -> CMP + 2 proton + 1,2-ditetradecanoyl-sn-glycerol 3-phosphate | cytosol | 3.6.1.26 | A1SG_RS17970 or WP_000708998.1 | -
Phosphatidylglycerol synthase (n-C14:0) | CDP-1,2-ditetradecanoylglycerol + Glycerol 3-phosphate -> CMP + proton + Phosphatidylglycerophosphate (ditetradecanoyl, n-C14:0) | cytosol | 2.7.8.5 | A1SG_RS06660 or WP_001160187.1 or A1SG_RS09050 | -
phosphatidylglycerol phosphate phosphatase (n-C14:0) | Water + Phosphatidylglycerophosphate (ditetradecanoyl, n-C14:0) -> Phosphatidylglycerol (ditetradecanoyl, n-C14:0) + hydrogenphosphate | cytosol | 3.1.3.27 | (WP_000154043.1 or A1SG_RS13530) or (WP_001256552.1 or A1SG_RS09400) | -
myristoyl-cardiolipin synthase | 2 Phosphatidylglycerol (ditetradecanoyl, n-C14:0) <-> cardiolipin (tetratetradecanoyl, n-C14:0) + Glycerol | cytosol | 2.7.8.- | A1SG_RS11655 or A1SG_RS09545 | -
palmitoyl-cardiolipin synthase | 2 Phosphatidylglycerol (dihexadecanoyl, n-C16:0) <-> cardiolipin (tetrahexadecanoyl, n-C16:0) + Glycerol | cytosol | 2.7.8.- | A1SG_RS09545 or A1SG_RS11655 | -
stearoyl-cardiolipin synthase | 2 Phosphatidylglycerol (dioctadecanoyl, n-C18:0) <-> cardiolipin (tetraoctadecanoyl, n-C18:0) + Glycerol | cytosol | 2.7.8.- | A1SG_RS11655 or A1SG_RS09545 | -
anteisopentadecanoyl-cardiolipin synthase | 2 Phosphatidylglycerol (12-methyl-tetradecanoyl, anteiso-C15) <-> cardiolipin (12-methyl-tetradecanoyl, anteiso-C15) + Glycerol | cytosol | 2.7.8.- | A1SG_RS11655 or A1SG_RS09545 | -
anteisoheptadecanoyl-cardiolipin synthase | 2 Phosphatidylglycerol (14-methyl-hexadecanoyl, anteiso-C17) <-> cardiolipin (14-methyl-hexadecanoyl, anteiso-C17) + Glycerol | cytosol | 2.7.8.- | A1SG_RS09545 or A1SG_RS11655 | -
isotetradecanoyl-cardiolipin synthase | 2 Phosphatidylglycerol (12-methyltridecanoyl, iso-C14) <-> cardiolipin (12-methyl-tridecanoyl, iso-C14) + Glycerol | cytosol | 2.7.8.- | A1SG_RS11655 or A1SG_RS09545 | -
isopentadecanoyl-cardiolipin synthase | 2 Phosphatidylglycerol (13-methyltetradecanoyl, iso-C15) <-> cardiolipin (13-methyl-tetradecanoyl, iso-C15) + Glycerol | cytosol | 2.7.8.- | A1SG_RS09545 or A1SG_RS11655 | -
isohexadecanoyl-cardiolipin synthase | 2 Phosphatidylglycerol (14-methylpentadecanoyl, iso-C16) <-> cardiolipin (14-methyl-pentadecanoyl, iso-C16) + Glycerol | cytosol | 2.7.8.- | A1SG_RS09545 or A1SG_RS11655 | -
isoheptadecanoyl-cardiolipin synthase | 2 Phosphatidylglycerol (15-methyl-hexadecanoyl, iso-C17) <-> cardiolipin (15-methyl-hexadecanoyl, iso-C17) + Glycerol | cytosol | 2.7.8.- | A1SG_RS11655 or A1SG_RS09545 | -
Glycerol dehydrogenase | Glycerol + Nicotinamide adenine dinucleotide -> glycerone + proton + Nicotinamide adenine dinucleotide - reduced | cytosol | 1.1.1.6 | (WP_000373992.1 or A1SG_RS12605 or A1SG_RS17820) or (A1SG_RS17820 or A1SG_RS12605 or WP_000373992.1) | -
Glycerol Kinase | ATP + Glycerol -> ADP + Glycerol 3-phosphate + proton | cytosol | 2.7.1.30 | A1SG_RS17930 or WP_000136788.1 | -
glycerol-3-phosphate acyltransferase (C12:0) | Dodecanoyl-ACP (n-C12:0ACP) + Glycerol 3-phosphate -> 1-acyl-sn-glycerol 3-phosphate(2-) + acyl carrier protein | cytosol | 2.3.1.15 | (WP_001272796.1 or A1SG_RS17325) or (A1SG_RS00995 and A1SG_RS10240) | -
1-tetradecanoyl-sn-glycerol 3-phosphate O-acyltransferase (n-C12:0) | 1-acyl-sn-glycerol 3-phosphate(2-) + Dodecanoyl-ACP (n-C12:0ACP) -> acyl carrier protein + 1,2-didodecanoyl-sn-glycerol 3-phosphate | cytosol | 2.3.1.51 | WP_001309817.1 or A1SG_RS01195 or WP_000965712.1 | -
CDP-diacylglycerol synthetase (n-C12:0) | CTP + proton + 1,2-didodecanoyl-sn-glycerol 3-phosphate -> CDP-1,2-didodecanoylglycerol + Diphosphate | cytosol | 2.7.7.41 | WP_000922446.1 or A1SG_RS09045 or A1SG_RS14820 | -
CDP-Diacylglycerol pyrophostatase (n-C12:0) | CDP-1,2-didodecanoylglycerol + Water -> CMP + 2 proton + 1,2-didodecanoyl-sn-glycerol 3-phosphate | cytosol | 3.6.1.26 | A1SG_RS17970 or WP_000708998.1 | -
Phosphatidylglycerol synthase (n-C12:0) | CDP-1,2-didodecanoylglycerol + Glycerol 3-phosphate -> CMP + proton + Phosphatidylglycerophosphate (didodecanoyl, n-C12:0) | cytosol | 2.7.8.5 | WP_001160187.1 or A1SG_RS06660 or A1SG_RS09050 | -
phosphatidylglycerol phosphate phosphatase (n-C14:0) | Water + Phosphatidylglycerophosphate (didodecanoyl, n-C12:0) -> Phosphatidylglycerol (didodecanoyl, n-C12:0) + hydrogenphosphate | cytosol | 3.1.3.27 | (WP_000154043.1 or A1SG_RS13530) or (A1SG_RS09400 or WP_001256552.1) | -
Phosphatidylserine syntase (n-C12:0) | CDP-1,2-didodecanoylglycerol + L-serine -> CMP + proton + phosphatidylserine (didodecanoyl, n-C12:0) | cytosol | 2.7.8.8 | A1SG_RS03360 | -
Phosphatidylserine decarboxylase (n-C12:0) | proton + phosphatidylserine (didodecanoyl, n-C12:0) -> Carbon dioxide + phosphatidylethanolamine (didodecanoyl, n-C12:0) | cytosol | 4.1.1.65 | A1SG_RS16750 | -
Lysophospholipase L1 (2-acylglycerophosphotidate, n-C12:0) | 1-acyl-sn-glycerol 3-phosphate(2-) + Water -> laurate + Glycerol 3-phosphate + proton | cytosol | 3.1.1.5 | WP_000487648.1 or A1SG_RS18425 | -
glycerol-3-phosphate acyltransferase (C14:0) | Glycerol 3-phosphate + Myristoyl-ACP (n-C14:0ACP) -> 1-tetradecanoyl-sn-glycerol 3-phosphate + acyl carrier protein | cytosol | 2.3.1.15 | (A1SG_RS17325 or WP_001272796.1) or (A1SG_RS10240 and A1SG_RS00995) | -
1-tetradecanoyl-sn-glycerol 3-phosphate O-acyltransferase (n-C14:0) | 1-tetradecanoyl-sn-glycerol 3-phosphate + Myristoyl-ACP (n-C14:0ACP) -> acyl carrier protein + 1,2-ditetradecanoyl-sn-glycerol 3-phosphate | cytosol | 2.3.1.51 | WP_000965712.1 or A1SG_RS01195 or WP_001309817.1 | -
Lysophospholipase L1 (2-acylglycerophosphotidate, n-C14:0) | 1-tetradecanoyl-sn-glycerol 3-phosphate + Water -> Glycerol 3-phosphate + proton + tetradecanoate (n-C14:0) | cytosol | 3.1.1.5 | WP_000487648.1 or A1SG_RS18425 | -
glycerol-3-phosphate acyltransferase (C14:1) | Glycerol 3-phosphate + cis-tetradec-7-enoyl-[acyl-carrier protein] (n-C14:1) -> 1-tetradec-7-enoyl-sn-glycerol 3-phosphate + acyl carrier protein | cytosol | 2.3.1.15 | (A1SG_RS17325 or WP_001272796.1) or (A1SG_RS00995 and A1SG_RS10240) | -
1-tetradec-7-enoyl-sn-glycerol 3-phosphate O-acyltransferase (n-C14:1) | 1-tetradec-7-enoyl-sn-glycerol 3-phosphate + cis-tetradec-7-enoyl-[acyl-carrier protein] (n-C14:1) -> acyl carrier protein + 1,2-ditetradec-7-enoyl-sn-glycerol 3-phosphate | cytosol | 2.3.1.51 | WP_001309817.1 or A1SG_RS01195 or WP_000965712.1 | -
CDP-diacylglycerol synthetase (n-C14:1) | CTP + proton + 1,2-ditetradec-7-enoyl-sn-glycerol 3-phosphate -> CDP-1,2-ditetradec-7-enoylglycerol + Diphosphate | cytosol | 2.7.7.41 | WP_000922446.1 or A1SG_RS14820 or A1SG_RS09045 | -
CDP-Diacylglycerol pyrophostatase (n-C14:1) | CDP-1,2-ditetradec-7-enoylglycerol + Water -> CMP + 2 proton + 1,2-ditetradec-7-enoyl-sn-glycerol 3-phosphate | cytosol | 3.6.1.26 | A1SG_RS17970 or WP_000708998.1 | -
Phosphatidylglycerol synthase (n-C14:1) | CDP-1,2-ditetradec-7-enoylglycerol + Glycerol 3-phosphate -> CMP + proton + Phosphatidylglycerophosphate (ditetradec-7-enoyl, n-C14:1) | cytosol | 2.7.8.5 | A1SG_RS09050 or WP_001160187.1 or A1SG_RS06660 | -
phosphatidylglycerol phosphate phosphatase (n-C14:1) | Water + Phosphatidylglycerophosphate (ditetradec-7-enoyl, n-C14:1) -> Phosphatidylglycerol (ditetradec-7-enoyl, n-C14:1) + hydrogenphosphate | cytosol | 3.1.3.27 | (A1SG_RS13530 or WP_000154043.1) or (A1SG_RS09400 or WP_001256552.1) | -
Phosphatidylserine syntase (n-C14:1) | CDP-1,2-ditetradec-7-enoylglycerol + L-serine -> CMP + proton + phosphatidylserine (ditetradec-7-enoyl, n-C14:1) | cytosol | 2.7.8.8 | A1SG_RS03360 | -
Phosphatidylserine decarboxylase (n-C14:1) | proton + phosphatidylserine (ditetradec-7-enoyl, n-C14:1) -> Carbon dioxide + phosphatidylethanolamine (ditetradec-7-enoyl, n-C14:1) | cytosol | 4.1.1.65 | A1SG_RS16750 | -
Lysophospholipase L1 (2-acylglycerophosphotidate, n-C14:1) | 1-tetradec-7-enoyl-sn-glycerol 3-phosphate + Water -> Glycerol 3-phosphate + proton + tetradecenoate (n-C14:1) | cytosol | 3.1.1.5 | A1SG_RS18425 or WP_000487648.1 | -
glycerol-3-phosphate acyltransferase (C16:0) | Glycerol 3-phosphate + Palmitoyl-ACP (n-C16:0ACP) -> 1-hexadecanoyl-sn-glycerol 3-phosphate + acyl carrier protein | cytosol | 2.3.1.15 | (WP_001272796.1 or A1SG_RS17325) or (A1SG_RS10240 and A1SG_RS00995) | -
palmitoyl-1-acylglycerol-3-phosphate O-acyltransferase | 1-hexadecanoyl-sn-glycerol 3-phosphate + Palmitoyl-CoA (n-C16:0CoA) -> Coenzyme A + 1,2-dihexadecanoyl-sn-glycerol 3-phosphate | cytosol | 2.3.1.51 | WP_001309817.1 or WP_000965712.1 or A1SG_RS01195 | -
CDP-diacylglycerol synthetase (n-C16:0) | CTP + proton + 1,2-dihexadecanoyl-sn-glycerol 3-phosphate -> CDP-1,2-dihexadecanoylglycerol + Diphosphate | cytosol | 2.7.7.41 | WP_000922446.1 or A1SG_RS09045 or A1SG_RS14820 | -
CDP-Diacylglycerol pyrophostatase (n-C16:0) | CDP-1,2-dihexadecanoylglycerol + Water -> CMP + 2 proton + 1,2-dihexadecanoyl-sn-glycerol 3-phosphate | cytosol | 3.6.1.26 | WP_000708998.1 or A1SG_RS17970 | -
Phosphatidylglycerol synthase (n-C16:0) | CDP-1,2-dihexadecanoylglycerol + Glycerol 3-phosphate -> CMP + proton + Phosphatidylglycerophosphate (dihexadecanoyl, n-C16:0) | cytosol | 2.7.8.5 | A1SG_RS09050 or A1SG_RS06660 or WP_001160187.1 | -
phosphatidylglycerol phosphate phosphatase (n-C16:0) | Water + Phosphatidylglycerophosphate (dihexadecanoyl, n-C16:0) -> Phosphatidylglycerol (dihexadecanoyl, n-C16:0) + hydrogenphosphate | cytosol | 3.1.3.27 | (WP_000154043.1 or A1SG_RS13530) or (WP_001256552.1 or A1SG_RS09400) | -
Phosphatidylserine syntase (n-C16:0) | CDP-1,2-dihexadecanoylglycerol + L-serine -> CMP + proton + phosphatidylserine (dihexadecanoyl, n-C16:0) | cytosol | 2.7.8.8 | A1SG_RS03360 | -
Phosphatidylserine decarboxylase (n-C16:0) | proton + phosphatidylserine (dihexadecanoyl, n-C16:0) -> Carbon dioxide + phosphatidylethanolamine (dihexadecanoyl, n-C16:0) | cytosol | 4.1.1.65 | A1SG_RS16750 | -
1-hexadecanoyl-sn-glycerol 3-phosphate O-acyltransferase (n-C16:0) | 1-hexadecanoyl-sn-glycerol 3-phosphate + Palmitoyl-ACP (n-C16:0ACP) -> acyl carrier protein + 1,2-dihexadecanoyl-sn-glycerol 3-phosphate | cytosol | 2.3.1.51 | WP_000965712.1 or A1SG_RS01195 or WP_001309817.1 | -
Lysophospholipase L1 (2-acylglycerophosphotidate, n-C16:0) | 1-hexadecanoyl-sn-glycerol 3-phosphate + Water -> Glycerol 3-phosphate + proton + Hexadecanoate (n-C16:0) | cytosol | 3.1.1.5 | A1SG_RS18425 or WP_000487648.1 | -
glycerol-3-phosphate acyltransferase (C16:1) | Glycerol 3-phosphate + cis-hexadec-9-enoyl-[acyl-carrier protein] (n-C16:1) -> 1-hexadec-9-enoyl-sn-glycerol 3-phosphate + acyl carrier protein | cytosol | 2.3.1.15 | (WP_001272796.1 or A1SG_RS17325) or (A1SG_RS10240 and A1SG_RS00995) | -
1-hexadec-7-enoyl-sn-glycerol 3-phosphate O-acyltransferase (n-C16:1) | 1-hexadec-9-enoyl-sn-glycerol 3-phosphate + cis-hexadec-9-enoyl-[acyl-carrier protein] (n-C16:1) -> acyl carrier protein + 1,2-dihexadec-9-enoyl-sn-glycerol 3-phosphate | cytosol | 2.3.1.51 | A1SG_RS01195 or WP_000965712.1 or WP_001309817.1 | -
CDP-diacylglycerol synthetase (n-C16:1) | CTP + proton + 1,2-dihexadec-9-enoyl-sn-glycerol 3-phosphate -> CDP-1,2-dihexadec-9-enoylglycerol + Diphosphate | cytosol | 2.7.7.41 | WP_000922446.1 or A1SG_RS14820 or A1SG_RS09045 | -
CDP-Diacylglycerol pyrophostatase (n-C16:1) | CDP-1,2-dihexadec-9-enoylglycerol + Water -> CMP + 2 proton + 1,2-dihexadec-9-enoyl-sn-glycerol 3-phosphate | cytosol | 3.6.1.26 | A1SG_RS17970 or WP_000708998.1 | -
Phosphatidylglycerol synthase (n-C16:1) | CDP-1,2-dihexadec-9-enoylglycerol + Glycerol 3-phosphate -> CMP + proton + Phosphatidylglycerophosphate (dihexadec-9-enoyl, n-C16:1) | cytosol | 2.7.8.5 | A1SG_RS09050 or A1SG_RS06660 or WP_001160187.1 | -
phosphatidylglycerol phosphate phosphatase (n-C16:1) | Water + Phosphatidylglycerophosphate (dihexadec-9-enoyl, n-C16:1) -> Phosphatidylglycerol (dihexadec-9-enoyl, n-C16:1) + hydrogenphosphate | cytosol | 3.1.3.27 | (WP_000154043.1 or A1SG_RS13530) or (WP_001256552.1 or A1SG_RS09400) | -
Phosphatidylserine syntase (n-C16:1) | CDP-1,2-dihexadec-9-enoylglycerol + L-serine -> CMP + proton + phosphatidylserine (dihexadec-9-enoyl, n-C16:1) | cytosol | 2.7.8.8 | A1SG_RS03360 | -
Phosphatidylserine decarboxylase (n-C16:1) | proton + phosphatidylserine (dihexadec-9-enoyl, n-C16:1) -> Carbon dioxide + phosphatidylethanolamine (dihexadec-9enoyl, n-C16:1) | cytosol | 4.1.1.65 | A1SG_RS16750 | -
Lysophospholipase L1 (2-acylglycerophosphotidate, n-C16:1) | 1-hexadec-9-enoyl-sn-glycerol 3-phosphate + Water -> Glycerol 3-phosphate + proton + Hexadecenoate (n-C16:1) | cytosol | 3.1.1.5 | A1SG_RS18425 or WP_000487648.1 | -
glycerol-3-phosphate acyltransferase (C18:0) | Glycerol 3-phosphate + Octadecanoyl-ACP (n-C18:0ACP) -> 1-octadecanoyl-sn-glycerol 3-phosphate + acyl carrier protein | cytosol | 2.3.1.15 | (WP_001272796.1 or A1SG_RS17325) or (A1SG_RS10240 and A1SG_RS00995) | -
stearoyl-1-acylglycerol-3-phosphate O-acyltransferase | 1-octadecanoyl-sn-glycerol 3-phosphate + Stearoyl-CoA (n-C18:0CoA) -> Coenzyme A + 1,2-dioctadecanoyl-sn-glycerol 3-phosphate | cytosol | 2.3.1.51 | A1SG_RS01195 or WP_000965712.1 or WP_001309817.1 | -
CDP-diacylglycerol synthetase (n-C18:0) | CTP + proton + 1,2-dioctadecanoyl-sn-glycerol 3-phosphate -> CDP-1,2-dioctadecanoylglycerol + Diphosphate | cytosol | 2.7.7.41 | WP_000922446.1 or A1SG_RS14820 or A1SG_RS09045 | -
CDP-Diacylglycerol pyrophostatase (n-C18:0) | CDP-1,2-dioctadecanoylglycerol + Water -> CMP + 2 proton + 1,2-dioctadecanoyl-sn-glycerol 3-phosphate | cytosol | 3.6.1.26 | A1SG_RS17970 or WP_000708998.1 | -
Phosphatidylglycerol synthase (n-C18:0) | CDP-1,2-dioctadecanoylglycerol + Glycerol 3-phosphate -> CMP + proton + Phosphatidylglycerophosphate (dioctadecanoyl, n-C18:0) | cytosol | 2.7.8.5 | A1SG_RS06660 or WP_001160187.1 or A1SG_RS09050 | -
phosphatidylglycerol phosphate phosphatase (n-C18:0) | Water + Phosphatidylglycerophosphate (dioctadecanoyl, n-C18:0) -> Phosphatidylglycerol (dioctadecanoyl, n-C18:0) + hydrogenphosphate | cytosol | 3.1.3.27 | (WP_000154043.1 or A1SG_RS13530) or (WP_001256552.1 or A1SG_RS09400) | -
Phosphatidylserine syntase (n-C18:0) | CDP-1,2-dioctadecanoylglycerol + L-serine -> CMP + proton + phosphatidylserine (dioctadecanoyl, n-C18:0) | cytosol | 2.7.8.8 | A1SG_RS03360 | -
Phosphatidylserine decarboxylase (n-C18:0) | proton + phosphatidylserine (dioctadecanoyl, n-C18:0) -> Carbon dioxide + phosphatidylethanolamine (dioctadecanoyl, n-C18:0) | cytosol | 4.1.1.65 | A1SG_RS16750 | -
1-octadecanoyl-sn-glycerol 3-phosphate O-acyltransferase (n-C18:0) | 1-octadecanoyl-sn-glycerol 3-phosphate + Octadecanoyl-ACP (n-C18:0ACP) -> acyl carrier protein + 1,2-dioctadecanoyl-sn-glycerol 3-phosphate | cytosol | 2.3.1.51 | A1SG_RS01195 or WP_000965712.1 or WP_001309817.1 | -
Lysophospholipase L1 (2-acylglycerophosphotidate, n-C18:0) | 1-octadecanoyl-sn-glycerol 3-phosphate + Water -> Glycerol 3-phosphate + proton + octadecanoate (n-C18:0) | cytosol | 3.1.1.5 | WP_000487648.1 or A1SG_RS18425 | -
glycerol-3-phosphate acyltransferase (C18:1) | Glycerol 3-phosphate + cis-octadec-11-enoyl-[acyl-carrier protein] (n-C18:1) -> 1-octadec-11-enoyl-sn-glycerol 3-phosphate + acyl carrier protein | cytosol | 2.3.1.15 | (A1SG_RS17325 or WP_001272796.1) or (A1SG_RS00995 and A1SG_RS10240) | -
1-octadec-7-enoyl-sn-glycerol 3-phosphate O-acyltransferase (n-C18:1) | 1-octadec-11-enoyl-sn-glycerol 3-phosphate + cis-octadec-11-enoyl-[acyl-carrier protein] (n-C18:1) -> acyl carrier protein + 1,2-dioctadec-11-enoyl-sn-glycerol 3-phosphate | cytosol | 2.3.1.51 | WP_001309817.1 or A1SG_RS01195 or WP_000965712.1 | -
CDP-diacylglycerol synthetase (n-C18:1) | CTP + proton + 1,2-dioctadec-11-enoyl-sn-glycerol 3-phosphate -> CDP-1,2-dioctadec-11-enoylglycerol + Diphosphate | cytosol | 2.7.7.41 | A1SG_RS14820 or A1SG_RS09045 or WP_000922446.1 | -
CDP-Diacylglycerol pyrophostatase (n-C18:1) | CDP-1,2-dioctadec-11-enoylglycerol + Water -> CMP + 2 proton + 1,2-dioctadec-11-enoyl-sn-glycerol 3-phosphate | cytosol | 3.6.1.26 | A1SG_RS17970 or WP_000708998.1 | -
Phosphatidylglycerol synthase (n-C18:1) | CDP-1,2-dioctadec-11-enoylglycerol + Glycerol 3-phosphate -> CMP + proton + Phosphatidylglycerophosphate (dioctadec-11-enoyl, n-C18:1) | cytosol | 2.7.8.5 | A1SG_RS06660 or WP_001160187.1 or A1SG_RS09050 | -
phosphatidylglycerol phosphate phosphatase (n-C18:1) | Water + Phosphatidylglycerophosphate (dioctadec-11-enoyl, n-C18:1) -> Phosphatidylglycerol (dioctadec-11-enoyl, n-C18:1) + hydrogenphosphate | cytosol | 3.1.3.27 | (WP_000154043.1 or A1SG_RS13530) or (A1SG_RS09400 or WP_001256552.1) | -
Phosphatidylserine syntase (n-C18:1) | CDP-1,2-dioctadec-11-enoylglycerol + L-serine -> CMP + proton + phosphatidylserine (dioctadec-11-enoyl, n-C18:1) | cytosol | 2.7.8.8 | A1SG_RS03360 | -
Phosphatidylserine decarboxylase (n-C18:1) | proton + phosphatidylserine (dioctadec-11-enoyl, n-C18:1) -> Carbon dioxide + phosphatidylethanolamine (dioctadec-11-enoyl, n-C18:1) | cytosol | 4.1.1.65 | A1SG_RS16750 | -
Lysophospholipase L1 (2-acylglycerophosphotidate, n-C18:1) | 1-octadec-11-enoyl-sn-glycerol 3-phosphate + Water -> Glycerol 3-phosphate + proton + octadecenoate (n-C18:1) | cytosol | 3.1.1.5 | A1SG_RS18425 or WP_000487648.1 | -
anteisopentadecanoyl-glycerol-3-phosphate O-acyltransferase | fa4coa,Anteiso-C15:0 CoA Anteisopentadecanoyl-CoA + Glycerol 3-phosphate + proton -> 1-anteisopentadecanoyl-sn-glycerol 3-phosphate (12-methyl-tetradecanoyl, anteiso-C15) + Coenzyme A | cytosol | 2.3.1.15 | (A1SG_RS17325 or WP_001272796.1) or (A1SG_RS00995 and A1SG_RS10240) | -
anteisopentadecanoyl-1-acylglycerol-3-phosphate O-acyltransferase | 1-anteisopentadecanoyl-sn-glycerol 3-phosphate (12-methyl-tetradecanoyl, anteiso-C15) + fa4coa,Anteiso-C15:0 CoA Anteisopentadecanoyl-CoA -> Coenzyme A + proton + 1,2-dianteisopentadecanoyl-sn-glycerol 3-phosphate (12-methyl-tetradecanoyl, anteiso-C15) | cytosol | 2.3.1.51 | A1SG_RS01195 or WP_000965712.1 or WP_001309817.1 | -
anteisopentadecanoyl-phosphatidate cytidylyltransferase | CTP + proton + 1,2-dianteisopentadecanoyl-sn-glycerol 3-phosphate (12-methyl-tetradecanoyl, anteiso-C15) -> CDP-1,2-dianteisopentadecanoylglycerol (12-methyl-tetradecanoyl, anteiso-C15) + Diphosphate | cytosol | 2.7.7.41 | WP_000922446.1 or A1SG_RS09045 or A1SG_RS14820 | -
anteisopentadecanoyl-CDPdiacylglycerolsn-glycerol-3-phosphate 3-phosphatidyltransferase | CDP-1,2-dianteisopentadecanoylglycerol (12-methyl-tetradecanoyl, anteiso-C15) + Glycerol 3-phosphate -> CMP + proton + Phosphatidylglycerophosphate (12-methyl-tetradecanoyl, anteiso-C15) | cytosol | 2.7.8.5 | WP_001160187.1 or A1SG_RS06660 or A1SG_RS09050 | -
anteisopentadecanoyl-Phosphatidylglycerophosphate phosphohydrolase | Water + Phosphatidylglycerophosphate (12-methyl-tetradecanoyl, anteiso-C15) -> Phosphatidylglycerol (12-methyl-tetradecanoyl, anteiso-C15) + hydrogenphosphate | cytosol | 3.1.3.27 | (WP_000154043.1 or A1SG_RS13530) or (A1SG_RS09400 or WP_001256552.1) | -
anteisopentadecanoyl-CDPdiacylglycerol-serine O-phosphatidyltransferase | CDP-1,2-dianteisopentadecanoylglycerol (12-methyl-tetradecanoyl, anteiso-C15) + L-serine -> CMP + proton + Phosphatidylserine (12-methyl-tetradecanoyl, anteiso-C15) | cytosol | 2.7.8.8 | A1SG_RS03360 | -
anteisopentadecanoyl-phosphatidylserine decarboxylase | proton + Phosphatidylserine (12-methyl-tetradecanoyl, anteiso-C15) -> Carbon dioxide + Phosphatidylethanolamine (12-methyl-tetradecanoyl, anteiso-C15) | cytosol | 4.1.1.65 | A1SG_RS16750 | -
anteisoheptadecanoyl-glycerol-3-phosphate O-acyltransferase | fa12coa,Anteiso-C17:0 CoA Anteisoheptadecanoyl-CoA + Glycerol 3-phosphate -> 1-anteisoheptadecanoyl-sn-glycerol 3-phosphate (14-methyl-hexadecanoyl, anteiso-C17) + Coenzyme A | cytosol | 2.3.1.15 | (WP_001272796.1 or A1SG_RS17325) or (A1SG_RS10240 and A1SG_RS00995) | -
anteisoheptadecanoyl-1-acylglycerol-3-phosphate O-acyltransferase | 1-anteisoheptadecanoyl-sn-glycerol 3-phosphate (14-methyl-hexadecanoyl, anteiso-C17) + fa12coa,Anteiso-C17:0 CoA Anteisoheptadecanoyl-CoA -> Coenzyme A + 1,2-dianteisoheptadecanoyl-sn-glycerol 3-phosphate (14-methyl-hexadecanoyl, anteiso-C17) | cytosol | 2.3.1.51 | WP_000965712.1 or A1SG_RS01195 or WP_001309817.1 | -
anteisoheptadecanoyl-phosphatidate cytidylyltransferase | CTP + proton + 1,2-dianteisoheptadecanoyl-sn-glycerol 3-phosphate (14-methyl-hexadecanoyl, anteiso-C17) -> CDP-1,2-dianteisoheptadecanoylglycerol (14-methyl-hexadecanoyl, anteiso-C17) + Diphosphate | cytosol | 2.7.7.41 | WP_000922446.1 or A1SG_RS09045 or A1SG_RS14820 | -
anteisoheptadecanoyl-CDPdiacylglycerolsn-glycerol-3-phosphate 3-phosphatidyltransferase | CDP-1,2-dianteisoheptadecanoylglycerol (14-methyl-hexadecanoyl, anteiso-C17) + Glycerol 3-phosphate -> CMP + proton + Phosphatidylglycerophosphate (14-methyl-hexadecanoyl, anteiso-C17) | cytosol | 2.7.8.5 | A1SG_RS06660 or WP_001160187.1 or A1SG_RS09050 | -
anteisoheptadecanoyl-Phosphatidylglycerophosphate phosphohydrolase | Water + Phosphatidylglycerophosphate (14-methyl-hexadecanoyl, anteiso-C17) -> Phosphatidylglycerol (14-methyl-hexadecanoyl, anteiso-C17) + hydrogenphosphate | cytosol | 3.1.3.27 | (WP_000154043.1 or A1SG_RS13530) or (WP_001256552.1 or A1SG_RS09400) | -
anteisoheptadecanoyl-CDPdiacylglycerol-serine O-phosphatidyltransferase | CDP-1,2-dianteisoheptadecanoylglycerol (14-methyl-hexadecanoyl, anteiso-C17) + L-serine -> CMP + proton + Phosphatidylserine (14-methyl-hexadecanoyl, anteiso-C17) | cytosol | 2.7.8.8 | A1SG_RS03360 | -
anteisoheptadecanoyl-phosphatidylserine decarboxylase | proton + Phosphatidylserine (14-methyl-hexadecanoyl, anteiso-C17) -> Carbon dioxide + Phosphatidylethanolamine (14-methyl-hexadecanoyl, anteiso-C17) | cytosol | 4.1.1.65 | A1SG_RS16750 | -